Exchange/demand reaction in Lactobacillus vaginalis ATCC 49540
Subsystem of AGORA2 Lactobacillus vaginalis ATCC 49540, a genome-scale metabolic model of Lactobacillus vaginalis ATCC 49540, version 2.01. It holds 135 reactions and 112 genes.
Reactions are grouped by the subsystem they have in other AGORA2 strains.

1. Demand for ATP, Cytosolic (DM_atp_c_)
   ATP + H2O → ADP + H+ + phosphate  (cytoplasm)
   MetaNetX MNXR892

2. DNA replication (dreplication)
   → DNA replication  (cytoplasm)
   Genes: unknown gene and g.2018.peg.1494 and g.2018.peg.1303 and g.2018.peg.679 and g.2018.peg.1424 and unknown gene and g.2018.peg.1579 and g.2018.peg.470 and g.2018.peg.584 and g.2018.peg.1091 and g.2018.peg.998 and g.2018.peg.1258 and g.2018.peg.1124 and g.2018.peg.282 and g.2018.peg.1635 and g.2018.peg.1132 and g.2018.peg.1331 and g.2018.peg.1003 and (g.2018.peg.1051 or g.2018.peg.1048) and g.2018.peg.1379 and g.2018.peg.1187 and g.2018.peg.1235 and g.2018.peg.1498

3. Protein biosynthesis (pbiosynthesis)
   → Protein biosynthesis  (cytoplasm)
   Genes: unknown gene and g.2018.peg.889 and g.2018.peg.987 and g.2018.peg.54 and g.2018.peg.636 and g.2018.peg.1078 and g.2018.peg.825 and g.2018.peg.842 and g.2018.peg.814 and g.2018.peg.626 and g.2018.peg.1299 and g.2018.peg.801 and g.2018.peg.552 and g.2018.peg.615 and g.2018.peg.1515 and g.2018.peg.1232 and g.2018.peg.1058 and g.2018.peg.1554 and g.2018.peg.564 and g.2018.peg.1356 and g.2018.peg.816 and g.2018.peg.866 and g.2018.peg.900 and g.2018.peg.1306 and g.2018.peg.488 and g.2018.peg.383 and g.2018.peg.357 and g.2018.peg.916 and g.2018.peg.308 and g.2018.peg.70 and g.2018.peg.1506 and g.2018.peg.217 and g.2018.peg.133 and g.2018.peg.1275 and g.2018.peg.779 and g.2018.peg.536 and g.2018.peg.1204 and g.2018.peg.1164 and g.2018.peg.1492 and g.2018.peg.83 and g.2018.peg.1674 and g.2018.peg.980 and g.2018.peg.329 and g.2018.peg.121 and g.2018.peg.80 and g.2018.peg.192 and g.2018.peg.970 and g.2018.peg.1040 and (g.2018.peg.228 or g.2018.peg.932) and g.2018.peg.1698 and g.2018.peg.1421 and g.2018.peg.938 and g.2018.peg.391 and g.2018.peg.158 and g.2018.peg.759 and g.2018.peg.983 and g.2018.peg.674 and g.2018.peg.1170 and g.2018.peg.943 and g.2018.peg.98 and g.2018.peg.1384 and g.2018.peg.1168 and g.2018.peg.312 and (g.2018.peg.219 or g.2018.peg.252) and g.2018.peg.76 and g.2018.peg.475 and g.2018.peg.832 and (g.2018.peg.1651 or g.2018.peg.1086) and g.2018.peg.1366 and g.2018.peg.176 and g.2018.peg.378 and g.2018.peg.330 and g.2018.peg.736 and g.2018.peg.1398 and g.2018.peg.1103 and g.2018.peg.539 and unknown gene

4. RNA transcription (rtranscription)
   → RNA transcription  (cytoplasm)
   Genes: g.2018.peg.1166 and g.2018.peg.1428 and g.2018.peg.604 and g.2018.peg.483 and unknown gene and g.2018.peg.1501 and g.2018.peg.688 and g.2018.peg.320 and g.2018.peg.1562 and g.2018.peg.754 and g.2018.peg.424 and g.2018.peg.1295 and g.2018.peg.1186

Boundary reactions, cytoplasm, leaves the system: 4-Hydroxy-benzyl alcohol; 5-Methylthio-D-ribose; Sodium; cardiolipin (tetratetradecanoyl, n-C14:0); cardiolipin (tetrahexadecanoyl, n-C16:0); cardiolipin (12-methyl-tetradecanoyl, anteiso-C15); 5-Deoxyadenosine; L-homocysteine; teichuronic acid (GlcA + GalNac, 45 repeating unit).

Boundary reactions, cytoplasm, both ways: 4,5-dihydroxy-2,3-pentanedione; Produced biomass; Peptidoglycan polymer (n-1 subunits); Reduced glutathione.

Boundary reactions, extracellular, both ways: Propane-1,3-diol; meso-2,6-Diaminoheptanedioate; 2-Demethylmenaquinone 8; 3-methyl-2-oxopentanoate; 4-Aminobenzoate; 4-Amino-5-hydroxymethyl-2-methylpyrimidine; 5-Fluorouracil; 7-Aminoclonazepam; chenodeoxycholate; Acetate; Acetaldehyde; N-acetyl-D-glucosamine; D-alanine; L-alanine; 7-Amino Nitrozepam; Arbutin; L-arginine; Arsenobetaine; calcium(2+); Cadmium; cellobiose; L-cysteinylglycine; Chloramphenicol; Cholate; Chloride; Carbon dioxide; Co2+; cytosine; crotonobetaine; Cu2+; Clonazepam; glycochenodeoxycholate; Diacetyl; Ethanol; 5-Fluorocytosine; Fe3+; Folate; D-Fructose; D-Galactose; galactitol; D-Glucosamine; gamma-butyrobetaine; glycocholate; D-glucose; L-glutamine; L-glutamate; Glycine; glycine betaine; Glycerol; Glycerol 3-phosphate; Guanine; proton; Water; Hg2+; L-histidine; Hypoxanthine; L-isoleucine; potassium; D-lactate; L-lactate; Lactulose; Lactose; L-leucine; L-lysine; Maltose; D-Mannose; mannotriose (beta-1,4); Melibiose; D-Methionine; L-methionine; L-Methionine Sulfoxide; magnesium; Mn2+; D-Mannitol; Menaquinone 8; Sodium; Nicotinate; Nitrosochloramphenicol; Ammonium; Nitrazepam, Benzalin, Neozepam; O2; octadecanoate (n-C18:0); Ornithine; Lead; L-phenylalanine; Protoheme; hydrogenphosphate; (R)-Pantothenate; L-proline; Putrescine; Pyridoxamine; Pyridoxal; Pyridoxine; Ubiquinone-8; Raffinose; D-ribose; Riboflavin; Salicin; D-glucitol; D-serine; L-serine; Siroheme; sulfate; Spermidine; Stachyose; Succinate; Sucrose; Taurine; taurocholate; taurochenodeoxycholate; Thiamin; Trehalose; L-tryptophan; L-tyrosine; uracil; L-valine; Xanthine; Zinc.

Genes: g.2018.peg.1494, g.2018.peg.1303, g.2018.peg.679, g.2018.peg.1424, g.2018.peg.1579, g.2018.peg.470, g.2018.peg.584, g.2018.peg.1091, g.2018.peg.998, g.2018.peg.1258, g.2018.peg.1124, g.2018.peg.282, g.2018.peg.1635, g.2018.peg.1132, g.2018.peg.1331, g.2018.peg.1003, g.2018.peg.1051, g.2018.peg.1048, g.2018.peg.1379, g.2018.peg.1187, g.2018.peg.1235, g.2018.peg.1498, g.2018.peg.889, g.2018.peg.987, g.2018.peg.54, g.2018.peg.636, g.2018.peg.1078, g.2018.peg.825, g.2018.peg.842, g.2018.peg.814, g.2018.peg.626, g.2018.peg.1299, g.2018.peg.801, g.2018.peg.552, g.2018.peg.615, g.2018.peg.1515, g.2018.peg.1232, g.2018.peg.1058, g.2018.peg.1554, g.2018.peg.564, g.2018.peg.1356, g.2018.peg.816, g.2018.peg.866, g.2018.peg.900, g.2018.peg.1306, g.2018.peg.488, g.2018.peg.383, g.2018.peg.357, g.2018.peg.916, g.2018.peg.308, g.2018.peg.70, g.2018.peg.1506, g.2018.peg.217, g.2018.peg.133, g.2018.peg.1275, g.2018.peg.779, g.2018.peg.536, g.2018.peg.1204, g.2018.peg.1164, g.2018.peg.1492, g.2018.peg.83, g.2018.peg.1674, g.2018.peg.980, g.2018.peg.329, g.2018.peg.121, g.2018.peg.80, g.2018.peg.192, g.2018.peg.970, g.2018.peg.1040, g.2018.peg.228, g.2018.peg.932, g.2018.peg.1698, g.2018.peg.1421, g.2018.peg.938, g.2018.peg.391, g.2018.peg.158, g.2018.peg.759, g.2018.peg.983, g.2018.peg.674, g.2018.peg.1170, g.2018.peg.943, g.2018.peg.98, g.2018.peg.1384, g.2018.peg.1168, g.2018.peg.312, g.2018.peg.219, g.2018.peg.252, g.2018.peg.76, g.2018.peg.475, g.2018.peg.832, g.2018.peg.1651, g.2018.peg.1086, g.2018.peg.1366, g.2018.peg.176, g.2018.peg.378, g.2018.peg.330, g.2018.peg.736, g.2018.peg.1398, g.2018.peg.1103, g.2018.peg.539, g.2018.peg.1166, g.2018.peg.1428, g.2018.peg.604, g.2018.peg.483, g.2018.peg.1501, g.2018.peg.688, g.2018.peg.320, g.2018.peg.1562, g.2018.peg.754, g.2018.peg.424, g.2018.peg.1295, g.2018.peg.1186